A KEGG organism pathway
Organism: Ralstonia pickettii 12D (Prokaryotes > Bacteria > Betaproteobacteria > Ralstonia)
Derived from the reference map by orthology, which does not show that the pathway is active here.

Reaction sequence 1
(1) alpha-D-Glucose => alpha-D-Glucose 6-phosphate. ATP + alpha-D-Glucose <=> ADP + alpha-D-Glucose 6-phosphate (R01786, EC 2.7.1.2). Catalysed by glucokinase: Rpic12D_3788.
(2) alpha-D-Glucose 6-phosphate <=> D-Fructose 6-phosphate (R13199, EC 5.3.1.9). Catalysed by glucose-6-phosphate isomerase: Rpic12D_1528.
(3) D-Fructose 6-phosphate => D-Fructose 1,6-bisphosphate. ATP + D-Fructose 6-phosphate <=> ADP + D-Fructose 1,6-bisphosphate (R00756, EC 2.7.1.11). Catalysed by 6-phosphofructokinase 2: Rpic12D_4520.
(4) D-Fructose 1,6-bisphosphate <=> Glycerone phosphate + D-Glyceraldehyde 3-phosphate (R01068, EC 4.1.2.13). Catalysed by fructose-bisphosphate aldolase, class II: Rpic12D_0480.
(5) Glycerone phosphate <=> D-Glyceraldehyde 3-phosphate. D-Glyceraldehyde 3-phosphate <=> Glycerone phosphate (R01015, EC 5.3.1.1). Catalysed by triosephosphate isomerase (TIM): Rpic12D_1893.
(6) D-Glyceraldehyde 3-phosphate <=> 3-Phospho-D-glyceroyl phosphate. D-Glyceraldehyde 3-phosphate + Orthophosphate + NAD+ <=> 3-Phospho-D-glyceroyl phosphate + NADH + H+ (R01061, EC 1.2.1.12). Catalysed by glyceraldehyde 3-phosphate dehydrogenase (phosphorylating): Rpic12D_2578.
(7) 3-Phospho-D-glyceroyl phosphate <=> 3-Phospho-D-glycerate. ATP + 3-Phospho-D-glycerate <=> ADP + 3-Phospho-D-glyceroyl phosphate (R01512, EC 2.7.2.3). Catalysed by phosphoglycerate kinase: Rpic12D_0478.
(8) 3-Phospho-D-glycerate <=> 2-Phospho-D-glycerate. 2-Phospho-D-glycerate <=> 3-Phospho-D-glycerate (R01518, EC 5.4.2.11). Catalysed by 2,3-bisphosphoglycerate-dependent phosphoglycerate mutase: Rpic12D_0228; 2,3-bisphosphoglycerate-dependent phosphoglycerate mutase: Rpic12D_0389.
(9) 2-Phospho-D-glycerate <=> Phosphoenolpyruvate. 2-Phospho-D-glycerate <=> Phosphoenolpyruvate + H2O (R00658, EC 4.2.1.11). Catalysed by enolase 1/2/3: Rpic12D_1068.
(10) Phosphoenolpyruvate => Pyruvate. ATP + Pyruvate <=> ADP + Phosphoenolpyruvate (R00200, EC 2.7.1.40). Catalysed by pyruvate kinase: Rpic12D_0479, Rpic12D_3155.

Reaction sequence 2
(1) Oxaloacetate => Phosphoenolpyruvate. GTP + Oxaloacetate <=> GDP + Phosphoenolpyruvate + CO2 (R00431, EC 4.1.1.32). Catalysed by phosphoenolpyruvate carboxykinase (GTP): Rpic12D_3416. Alternatively: ITP + Oxaloacetate <=> IDP + Phosphoenolpyruvate + CO2 (R00726, EC 4.1.1.32). Catalysed by phosphoenolpyruvate carboxykinase (GTP): Rpic12D_3416.
(2) Phosphoenolpyruvate <=> 2-Phospho-D-glycerate. Reaction R00658 (Rpic12D_1068), as in step 9 of reaction sequence 1.
(3) 2-Phospho-D-glycerate <=> 3-Phospho-D-glycerate. Reaction R01518 (Rpic12D_0228, Rpic12D_0389), as in step 8 of reaction sequence 1.
(4) 3-Phospho-D-glycerate <=> 3-Phospho-D-glyceroyl phosphate. Reaction R01512 (Rpic12D_0478), as in step 7 of reaction sequence 1.
(5) 3-Phospho-D-glyceroyl phosphate <=> D-Glyceraldehyde 3-phosphate. Reaction R01061 (Rpic12D_2578), as in step 6 of reaction sequence 1.
(6) D-Glyceraldehyde 3-phosphate <=> Glycerone phosphate. Reaction R01015 (Rpic12D_1893), as in step 5 of reaction sequence 1.
(7) Glycerone phosphate + D-Glyceraldehyde 3-phosphate <=> D-Fructose 1,6-bisphosphate. Reaction R01068 (Rpic12D_0480), as in step 4 of reaction sequence 1.
(8) D-Fructose 1,6-bisphosphate => D-Fructose 6-phosphate. D-Fructose 1,6-bisphosphate + H2O <=> D-Fructose 6-phosphate + Orthophosphate (R00762, EC 3.1.3.11). Catalysed by fructose-1,6-bisphosphatase I: Rpic12D_1943.

Reaction sequence 3
(1) Pyruvate + Thiamin diphosphate => 2-(alpha-Hydroxyethyl)thiamine diphosphate. Pyruvate + Thiamin diphosphate <=> 2-(alpha-Hydroxyethyl)thiamine diphosphate + CO2 (R00014, EC 1.2.4.1). Catalysed by pyruvate dehydrogenase E1 component subunit alpha: Rpic12D_3569; pyruvate dehydrogenase E1 component subunit beta: Rpic12D_3570; pyruvate dehydrogenase E1 component: Rpic12D_1619.
(2) 2-(alpha-Hydroxyethyl)thiamine diphosphate + Enzyme N6-(lipoyl)lysine <=> [Dihydrolipoyllysine-residue acetyltransferase] S-acetyldihydrolipoyllysine + Thiamin diphosphate (R03270, EC 1.2.4.1). Catalysed by pyruvate dehydrogenase E1 component subunit alpha: Rpic12D_3569; pyruvate dehydrogenase E1 component subunit beta: Rpic12D_3570; pyruvate dehydrogenase E1 component: Rpic12D_1619.
(3) [Dihydrolipoyllysine-residue acetyltransferase] S-acetyldihydrolipoyllysine <=> Acetyl-CoA + Enzyme N6-(dihydrolipoyl)lysine. Acetyl-CoA + Enzyme N6-(dihydrolipoyl)lysine <=> CoA + [Dihydrolipoyllysine-residue acetyltransferase] S-acetyldihydrolipoyllysine (R02569, EC 2.3.1.12). Catalysed by pyruvate dehydrogenase E2 component (dihydrolipoyllysine-residue acetyltransferase): Rpic12D_1618, Rpic12D_3571.
Alternative to steps 1-3: Pyruvate => Acetyl-CoA. Pyruvate + CoA + NAD+ <=> Acetyl-CoA + CO2 + NADH + H+ (R00209, EC 1.2.1.104). Catalysed by pyruvate dehydrogenase E1 component subunit alpha: Rpic12D_3569; pyruvate dehydrogenase E1 component subunit beta: Rpic12D_3570; pyruvate dehydrogenase E1 component: Rpic12D_1619; dihydrolipoyl dehydrogenase: Rpic12D_1192, Rpic12D_1616; pyruvate dehydrogenase E2 component (dihydrolipoyllysine-residue acetyltransferase): Rpic12D_1618, Rpic12D_3571.
(4) Enzyme N6-(dihydrolipoyl)lysine <=> Enzyme N6-(lipoyl)lysine. Enzyme N6-(dihydrolipoyl)lysine + NAD+ <=> Enzyme N6-(lipoyl)lysine + NADH + H+ (R07618, EC 1.8.1.4). Catalysed by dihydrolipoyl dehydrogenase: Rpic12D_1192, Rpic12D_1616.

Further reactions
alpha-D-Glucose <=> beta-D-Glucose (R01602, EC 5.1.3.3). Catalysed by aldose 1-epimerase: Rpic12D_1015, Rpic12D_2583, Rpic12D_4184.
beta-D-Glucose => beta-D-Glucose 6-phosphate. ATP + beta-D-Glucose <=> ADP + beta-D-Glucose 6-phosphate (R01600, EC 2.7.1.2). Catalysed by glucokinase: Rpic12D_3788.
alpha-D-Glucose 6-phosphate <=> beta-D-Glucose 6-phosphate (R02739, EC 5.3.1.9). Catalysed by glucose-6-phosphate isomerase: Rpic12D_1528.
alpha-D-Glucose 6-phosphate <=> beta-D-Fructose 6-phosphate (R02740, EC 5.3.1.9). Catalysed by glucose-6-phosphate isomerase: Rpic12D_1528.
Pyruvate <=> Phosphoenolpyruvate. ATP + Pyruvate + H2O <=> AMP + Phosphoenolpyruvate + Orthophosphate (R00199, EC 2.7.9.2). Catalysed by pyruvate, water dikinase: Rpic12D_1362, Rpic12D_4522.
Acetate => Acetyl-CoA. ATP + Acetate + CoA <=> AMP + Diphosphate + Acetyl-CoA (R00235, EC 6.2.1.1). Catalysed by acetyl-CoA synthetase: Rpic12D_1775, Rpic12D_3568, Rpic12D_4087, Rpic12D_4255.
Acetaldehyde <=> Acetate. Acetaldehyde + NAD+ + H2O <=> Acetate + NADH + H+ (R00710, EC 1.2.1.3). Catalysed by aldehyde dehydrogenase (NAD+): Rpic12D_1033, Rpic12D_1403, Rpic12D_2161.
Acetaldehyde <=> Acetate. Acetaldehyde + NADP+ + H2O <=> Acetate + NADPH + H+ (R00711, EC 1.2.1.-). Catalysed by aldehyde dehydrogenase: Rpic12D_2104.
Ethanol <=> Acetaldehyde. Ethanol + NAD+ <=> Acetaldehyde + NADH + H+ (R00754, EC 1.1.1.1). Catalysed by S-(hydroxymethyl)glutathione dehydrogenase / alcohol dehydrogenase: Rpic12D_0522; alcohol dehydrogenase, propanol-preferring: Rpic12D_4570.
D-Glucose 1-phosphate <=> alpha-D-Glucose 6-phosphate (R00959, EC 5.4.2.2). Catalysed by phosphomannomutase / phosphoglucomutase: Rpic12D_0600.
Ethanol <=> Acetaldehyde. Ethanol + 2 Ferricytochrome c <=> 2 Ferrocytochrome c + Acetaldehyde + 2 H+ (R05198, EC 1.1.2.8). Catalysed by alcohol dehydrogenase (cytochrome c): Rpic12D_2100.

The pathway described above: Glycolysis / Gluconeogenesis - Ralstonia pickettii 12D
KEGG pathway rpf00010
Class: Metabolism > Carbohydrate metabolism

Glycolysis is the process of converting glucose into pyruvate and generating small amounts of ATP (energy) and NADH (reducing power). It is a central pathway that produces important precursor metabolites: six-carbon compounds of glucose-6P and fructose-6P and three-carbon compounds of glycerone-P, glyceraldehyde-3P, glycerate-3P, phosphoenolpyruvate, and pyruvate. Acetyl-CoA, another important precursor metabolite, is produced by oxidative decarboxylation of pyruvate. When the enzyme genes of this pathway are examined in completely sequenced genomes, the reaction steps of three-carbon compounds from glycerone-P to pyruvate form a conserved core module, which is found in almost all organisms and which sometimes contains operon structures in bacterial genomes. Gluconeogenesis is a synthesis pathway of glucose from noncarbohydrate precursors. It is essentially a reversal of glycolysis with minor variations of alternative paths.

Modules complete in this genome
Glycolysis, core module involving three-carbon compounds (M00002)
Gluconeogenesis, oxaloacetate => fructose-6P (M00003)
Glycolysis (Embden-Meyerhof pathway), glucose => pyruvate (M00001)
Pyruvate oxidation, pyruvate => acetyl-CoA (M00307)
